workspaceWorkingMsiModel25Aug (franciscozorrilla/Chalmers-iGEM2018): Riboflavin metabolism
Organism: an organism or community that the file does not name
11 reactions and 19 genes.

1. 3,4-dihydroxy-2-butanone-4-phosphate synthase (r_0038), EC 4.1.99.12
   D-ribulose 5-phosphate -> 2-hydroxy-3-oxobutyl phosphate + formate + H+  (system)
   Genes: KQC44522.1
   Note: Reaction included by getModelFromHomology

2. riboflavin synthase (r_0967), EC 2.5.1.78
   2-hydroxy-3-oxobutyl phosphate + 5-amino-6-(D-ribitylamino)uracil -> 6,7-dimethyl-8-(1-D-ribityl)lumazine + 2 H2O + phosphate  (system)
   Genes: KQC41268.1
   Note: Reaction included by getModelFromHomology

3. riboflavin synthase (r_0968), EC 2.5.1.9
   2 6,7-dimethyl-8-(1-D-ribityl)lumazine -> 5-amino-6-(D-ribitylamino)uracil + riboflavin  (system)
   Genes: KQC45653.1
   Note: Reaction included by getModelFromHomology

4. riboflavin kinase (r_0965), EC 2.7.1.26
   ATP + riboflavin -> ADP + FMN + H+  (system)
   Genes: KQC44748.1
   Note: Reaction included by getModelFromHomology

5. acid phosphatase (secreted) (r_0116), EC 3.1.3.2
   FMN + H2O -> phosphate + riboflavin  (system)
   Genes: KQC43362.1 or KQC43365.1 or KQC44207.1 or KQC44986.1 or KQC45504.1 or KQC45505.1 or KQC45778.1 or KQC45812.1
   Note: Reaction included by getModelFromHomology

6. FMN adenylyltransferase (r_0440), EC 2.7.7.2
   ATP + FMN + H+ -> diphosphate + FAD  (system)
   Genes: KQC45002.1 or KQC45824.1
   Note: Reaction included by getModelFromHomology

7. GTP cyclohydrolase II (r_0525), EC 3.5.4.25
   GTP + 3 H2O -> 2,5-diamino-4-hydroxy-6-(5-phosphoribosylamino)pyrimidine + diphosphate + formate + 2 H+  (system)
   Genes: KQC45387.1
   Note: Reaction included by getModelFromHomology

8. 2,5-diamino-6-ribosylamino-4(3H)-pyrimidinone 5'-phosphate reductase (NADPH) (r_0015), EC 1.1.1.302
   2,5-diamino-4-hydroxy-6-(5-phosphoribosylamino)pyrimidine + H+ + NADPH -> 2,5-diamino-6-(5-phosphono)ribitylamino-4(3H)-pyrimidinone + NADP(+)  (system)
   Genes: KQC45559.1
   Note: Reaction included by getModelFromHomology

9. 2,5-diamino-6-ribitylamino-4(3H)-pyrimidinone 5'-phosphate deaminase (r_0014), EC 3.5.4.26, 5.4.99.28
   2,5-diamino-6-(5-phosphono)ribitylamino-4(3H)-pyrimidinone + H+ + H2O -> 5-amino-6-(5-phosphoribitylamino)uracil + ammonium  (system)
   Genes: KQC41198.1 or KQC43728.1 or KQC44995.1
   Note: Reaction included by getModelFromHomology

10. thiamin diphosphatase (r_1032), EC 3.1.3.2
   2 H2O + TDP -> H+ + 2 phosphate + thiamine  (system)
   Genes: KQC43362.1 or KQC43365.1 or KQC44207.1 or KQC44986.1 or KQC45504.1 or KQC45505.1 or KQC45778.1 or KQC45812.1
   Note: Reaction included by getModelFromHomology

11. thiamin phosphatase (r_1033), EC 3.1.3.2
   H2O + TMP -> phosphate + thiamine  (system)
   Genes: KQC43362.1 or KQC43365.1 or KQC44207.1 or KQC44986.1 or KQC45504.1 or KQC45505.1 or KQC45778.1 or KQC45812.1
   Note: Reaction included by getModelFromHomology

Genes: KQC41198.1, KQC43728.1, KQC44995.1, KQC45559.1, KQC44522.1, KQC43362.1, KQC43365.1, KQC44207.1, KQC44986.1, KQC45504.1, KQC45505.1, KQC45778.1, KQC45812.1, KQC45002.1, KQC45824.1, KQC45387.1, KQC44748.1, KQC41268.1, KQC45653.1